Andres (Talon-Jost/SynCom): ketogenesis
Organism: an organism or community that the file does not name
5 reactions and 9 genes.

- HMG-CoA => Acetyl-CoA + Acetoacetate in the cytosol. (S)-3-hydroxy-3-methylglutaryl-CoA acetoacetate-lyase (acetyl-CoA-forming) (EC 4.1.3.4), encoded by gnl_DSMZ_unitig_0_quiver_consensus_4562026_4562922. KEGG R01360; MetaNetX MNXR106950.
- 2 Acetyl-CoA <=> CoA + Acetoacetyl-CoA in the cytosol. Acetyl-CoA:acetyl-CoA C-acetyltransferase (EC 2.3.1.16, 2.3.1.9), encoded by gnl_DSMZ_unitig_0_quiver_consensus_1513526_1514725 or gnl_DSMZ_unitig_0_quiver_consensus_2000494_2001696 or gnl_DSMZ_unitig_0_quiver_consensus_2124950_2126107 or gnl_DSMZ_unitig_0_quiver_consensus_2321746_2320571 or gnl_DSMZ_unitig_0_quiver_consensus_3199167_3200357 or gnl_DSMZ_unitig_0_quiver_consensus_4998920_4997742. KEGG R00238; MetaNetX MNXR95194.
- Acetyl-CoA + Butyryl-CoA <=> CoA + 3-Oxohexanoyl-CoA in the cytosol. butanoyl-CoA:acetyl-CoA C-butanoyltransferase (EC 2.3.1.16), encoded by gnl_DSMZ_unitig_0_quiver_consensus_3199167_3200423. KEGG R01177; MetaNetX MNXR95196.
- NAD + (R)-3-Hydroxybutanoate <=> H+ + NADH + Acetoacetate in the cytosol. (R)-3-Hydroxybutanoate:NAD+ oxidoreductase (EC 1.1.1.30), encoded by gnl_DSMZ_unitig_0_quiver_consensus_4134015_4134767. KEGG R01361; MetaNetX MNXR96232.
- 3-Hydroxy-3-(4-methylpent-3-en-1-yl)glutaryl-CoA <=> Acetate + 7-Methyl-3-oxo-6-octenoyl-CoA in the cytosol. 3-hydroxy-3-(4-methylpent-3-en-1-yl)glutaryl-CoA acetate-lyase (7-methyl-3-oxooct-6-enoyl-CoA-forming) (EC 4.1.3.4), encoded by gnl_DSMZ_unitig_0_quiver_consensus_4562026_4562922. KEGG R08090; MetaNetX MNXR111669.